metaCycRxns (SysBioChalmers/RAVEN): glycogen degradation III (via anhydrofructose)
Organism: an organism or community that the file does not name
4 reactions.

reaction | equation | compartment | EC | gene rule | PMID
4.2.2.13-RXN: (1->4)-alpha-D-glucan exo-4-lyase (1,5-anhydro-D-fructose-forming) | 1-4-alpha-D-Glucan -> D-Glucose + n-1 15-ANHYDRO-D-FRUCTOSE | several | 4.2.2.13 | - | -
4.2.1.111-RXN: 1,5-anhydro-D-arabino-hex-2-ulose dehydratase | 1,5-Anhydro-D-fructose -> (6S)-4-hydroxy-6-(hydroxymethyl)-2H-pyran-3(6H)-one + H2O | several | 4.2.1.111 | - | -
RXN-8986: R09695 | (6S)-4-hydroxy-6-(hydroxymethyl)-2H-pyran-3(6H)-one -> 2-Hydroxy-2-(hydroxymethyl)-2H-pyran-3(6H)-one | several | - | - | -
5.3.3.15-RXN: 1,5-anhydro-4-deoxy-D-glycero-hex-3-en-2-ulose Delta3-Delta1-isomerase | (6S)-4-hydroxy-6-(hydroxymethyl)-2H-pyran-3(6H)-one -> (2S)-5-hydroxy-2-(hydroxymethyl)-2,3-dihydro-4H-pyran-4-one | several | 5.3.2.7 | - | -